AGORA2 Salmonella enterica subsp enterica serovar Enteritidis str 13 1: Phenylalanine metabolism
Organism: Salmonella enterica subsp enterica serovar Enteritidis str 13 1
20 reactions and 33 genes.

1. 3-deoxy-D-arabino-heptulosonate 7-phosphate synthetase (DDPA), EC 4.1.2.15
   D-Erythrose 4-phosphate + Water + Phosphoenolpyruvate → 2-Dehydro-3-deoxy-D-arabino-heptonate 7-phosphate + hydrogenphosphate  (cytosol)
   Genes: (SEE13_RS38440 or SEE13_RS45070 or SEE13_RS40775) and unknown genes

2. 3-dehydroquinate synthase (DHQS), EC 4.2.3.4
   2-Dehydro-3-deoxy-D-arabino-heptonate 7-phosphate → 3-Dehydroquinate + hydrogenphosphate  (cytosol)
   Genes: WP_000439826.1 or SEE13_RS31830

3. 3-dehydroquinate dehydratase, irreversible (DHQTi), EC 4.2.1.10
   3-Dehydroquinate → 3-Dehydroshikimate + Water  (cytosol)
   Genes: SEE13_RS45020

4. shikimate dehydrogenase (SHK3Dr), EC 1.1.1.25
   3-Dehydroshikimate + proton + Nicotinamide adenine dinucleotide phosphate - reduced ⇌ Nicotinamide adenine dinucleotide phosphate + Shikimate  (cytosol)
   Genes: SEE13_RS38775 or SEE13_RS45015 or WP_000166716.1 or SEE13_RS33515 or WP_000451194.1 or WP_000383488.1

5. shikimate:NAD+ 3-oxidoreductase (SHK3OR)
   Nicotinamide adenine dinucleotide + Shikimate ⇌ 3-Dehydroshikimate + proton + Nicotinamide adenine dinucleotide - reduced  (cytosol)
   Genes: WP_000383488.1

6. shikimate kinase (SHKK), EC 2.7.1.71
   ATP + Shikimate → ADP + proton + Shikimate 5-phosphate  (cytosol)
   Genes: 696866.4.1580_1.peg or 696866.4.323_3.peg

7. 3-phosphoshikimate 1-carboxyvinyltransferase (PSCVT), EC 2.5.1.19
   Phosphoenolpyruvate + Shikimate 5-phosphate ⇌ 5-O-(1-Carboxyvinyl)-3-phosphoshikimate + hydrogenphosphate  (cytosol)
   Genes: 696866.4.2314_6.peg

8. chorismate synthase (CHORS), EC 4.2.3.5
   5-O-(1-Carboxyvinyl)-3-phosphoshikimate → chorismate + hydrogenphosphate  (cytosol)
   Genes: 696866.4.2557_9.peg

9. chorismate mutase (CHORM), EC 5.4.99.5
   chorismate → Prephenate  (cytosol)
   Genes: 696866.4.3033_10_23.peg or 696866.4.3035_10_13.peg

10. L-arogenate aminotransferase (LAGAT)
   L-Arogenate + 2-Oxoglutarate ⇌ L-glutamate + Prephenate  (cytosol)
   Genes: SEE13_RS33740 or WP_000581213.1

11. Phenylalanine Transaminase (PHETA1), EC 2.6.1.1, 2.6.1.42, 2.6.1.5, 2.6.1.57, 2.6.1.58, 2.6.1.9
   2-Oxoglutarate + L-phenylalanine ⇌ L-glutamate + keto-phenylpyruvate  (cytosol)
   Genes: 696866.4.2611_16.peg or 696866.4.3188_21.peg or 696866.4.3732_21.peg or 696866.4.3776_21.peg or 696866.4.3965_21.peg or 696866.4.750_21.peg or 696866.4.777_20.peg

12. L-arogenate:2-oxoglutarate aminotransferase (LARGNAT), EC 2.6.1.57
   L-Arogenate + Oxaloacetate ⇌ L-aspartate + Prephenate  (cytosol)
   Genes: 696866.4.2611_16.peg or 696866.4.3188_21.peg or 696866.4.3732_21.peg or 696866.4.3776_21.peg or 696866.4.3965_21.peg or 696866.4.750_21.peg or 696866.4.777_20.peg

13. prephenate dehydratase (PPNDH), EC 4.2.1.51
   proton + Prephenate → Carbon dioxide + Water + keto-phenylpyruvate  (cytosol)
   Genes: 696866.4.3035_10_13.peg

14. L-quinate:NADP+ 3-oxidoreductase (QUI3OR)
   Nicotinamide adenine dinucleotide phosphate + Quinate ⇌ 3-Dehydroquinate + proton + Nicotinamide adenine dinucleotide phosphate - reduced  (cytosol)
   Genes: WP_000383488.1

15. Quinate:NAD+ 5-oxidoreductase (QUI5OR)
   Nicotinamide adenine dinucleotide + Quinate ⇌ 3-Dehydroquinate + proton + Nicotinamide adenine dinucleotide - reduced  (cytosol)
   Genes: WP_000383488.1

16. 2-hydroxy-6-ketonona-2,4-dienedioic acid hydrolase (HKNDDH), EC 3.7.1.-
   Water + 2-Hydroxy-6-oxonona-2,4-diene-1,9-dioate → proton + 2-Oxopent-4-enoate + Succinate  (cytosol)
   Genes: SEE13_RS46460

17. 2-hydroxy-6-ketononotrienedioate hydrolase (HKNTDH), EC 3.7.1.14
   Water + 2-hydroxy-6-ketononatrienedioate → Fumarate + proton + 2-Oxopent-4-enoate  (cytosol)
   Genes: SEE13_RS46460

18. L-Phenylalanine Carboxy-Lyase (PHYCBOXL), EC 4.1.1.28, 4.1.1.53
   proton + L-phenylalanine → Carbon dioxide + 2-phenylethanamine  (cytosol)
   Genes: WP_001005548.1 or SEE13_RS27970

19. Phenethylamine Oxidase (PEAMNO), EC 1.4.3.21, 1.4.3.4, 1.4.3.6
   Water + O2 + 2-phenylethanamine → Hydrogen peroxide + Ammonium + phenylacetaldehyde  (cytosol)
   Genes: WP_001094307.1

20. L-Phenylalanine ammonia-lyase (PhAL)
   L-phenylalanine ⇌ trans-Cinnamate + Ammonium  (cytosol)
   Genes: SEE13_RS38115 or WP_001095241.1